One subsystem of Path2Models BMID000000142410, a genome-scale metabolic model of Corynebacterium glutamicum (strain ATCC 13032 / K051): 13 reactions and 10 genes.
The model assigns no subsystems; reactions are grouped by the KEGG pathway of their KEGG reaction, so a group may be only a fragment of its pathway. Arrows are two-way because the pipeline did not curate directions.

- H2O + 1,4-dihydroxy-2-naphthoyl-CoA(4-) ⇌ H(+) + 4-(2'-carboxyphenyl)-4-oxobutyryl-CoA in the intracellular. 4-(2-carboxyphenyl)-4-oxobutanoyl-CoA dehydratase (cyclizing) (EC 4.1.3.36), encoded by WA5_0446.
- diphosphate(3-) + AMP + 4-(2'-carboxyphenyl)-4-oxobutyryl-CoA ⇌ CoA + 2-succinatobenzoate + ATP in the intracellular. O-Succinylbenzoate:CoA ligase (AMP-forming) (EC 6.2.1.26), encoded by WA5_0435.
- 2-succinatobenzoate + H2O ⇌ (1R,6R)-2-(3-carboxylatopropanoyl)-6-hydroxycyclohexa-2,4-diene-1-carboxylate in the intracellular. (1R,6R)-6-hydroxy-2-succinylcyclohexa-2,4-diene-1-carboxylate hydrolyase (2-succinylbenzoate-forming) (EC 4.2.1.113), encoded by WA5_0449.
- chorismate(2-) ⇌ isochorismate(2-) in the intracellular. chorismate hydroxymutase (EC 5.4.4.2, 5.4.99.6), encoded by WA5_1243.
- H(+) + 2-oxoglutarate + isochorismate(2-) ⇌ CO(2) + 2-succinyl-5-enolpyruvyl-6-hydroxy-3-cyclohexene-1-carboxylate in the intracellular. 2-succinyl-5-enolpyruvyl-6-hydroxy-3-cyclohexene-1-carboxylate synthase (EC 2.2.1.9), encoded by WA5_0450.
- CO(2) + homogentisate ⇌ 3-(4-hydroxyphenyl)pyruvate + dioxygen in the intracellular. 4-Hydroxyphenylpyruvate:oxygen oxidoreductase (hydroxylating,decarboxylating) (EC 1.13.11.27), encoded by WA5_0407.
- 2-oxoglutarate + L-tyrosine zwitterion ⇌ 3-(4-hydroxyphenyl)pyruvate + L-glutamate in the intracellular. L-tyrosine:2-oxoglutarate aminotransferase (EC 2.6.1.1, 2.6.1.5, 2.6.1.57, 2.6.1.9), encoded by WA5_0215 or WA5_2020.
- 1,4-dihydroxy-2-naphthoate + all-trans-Octaprenyl diphosphate ⇌ diphosphate(3-) + CO(2) + 2-Demethylmenaquinone in the intracellular. all-trans-polyprenyl diphosphate:1,4-dihydroxy-2-naphthoate polyprenyltransferase (EC 2.5.1.74), encoded by WA5_0433.
- H(+) + S-adenosyl-L-homocysteine + Menaquinone ⇌ S-adenosyl-L-methionine + 2-Demethylmenaquinone in the intracellular. S-adenosyl-L-methione:demethylmenaquinone methyltransferase (EC 2.1.1.163), encoded by WA5_0454.
- H(+) + Phylloquinone + S-adenosyl-L-homocysteine ⇌ S-adenosyl-L-methionine + demethylphylloquinone in the intracellular. R06859 (EC 2.1.1.163), encoded by WA5_0454.
- 1,4-dihydroxy-2-naphthoate + Phytyl diphosphate ⇌ diphosphate(3-) + CO(2) + demethylphylloquinone in the intracellular. R06858 (EC 2.5.1.-), encoded by WA5_0433.
- S-adenosyl-L-homocysteine + 2-Polyprenyl-3-methyl-6-methoxy-1,4-benzoquinone ⇌ S-adenosyl-L-methionine + 2-Polyprenyl-6-methoxy-1,4-benzoquinone in the intracellular. R08774 (EC 2.1.1.201), encoded by WA5_0454.
- H(+) + S-adenosyl-L-homocysteine + 2-Octaprenyl-3-methyl-6-methoxy-1,4-benzoquinone ⇌ S-adenosyl-L-methionine + 6-methoxy-2-octaprenyl-1,4-benzoquinone in the intracellular. methyltransferase (EC 2.1.1.163, 2.1.1.201), encoded by WA5_0454.

Genes: WA5_0446, WA5_0435, WA5_0449, WA5_0450, WA5_1243, WA5_0407, WA5_0454, WA5_0433, WA5_0215, WA5_2020

Subsystem: Ubiquinone and other terpenoid-quinone biosynthesis